Naphthalene degradation in Mycobacterium abscessus 5S 0708
Subsystem of AGORA2 Mycobacterium abscessus 5S 0708, a genome-scale metabolic model of Mycobacterium abscessus 5S 0708, version 2.01. It holds 3 reactions and 2 genes.
Reactions are grouped by the subsystem they have in other AGORA2 strains.

1. salicylate,NADH:oxygen oxidoreductase, EC 1.14.13.1
   4-Hydroxymethylsalicylate + 2 H+ + NADH + O2 -> 4-Hydroxymethylcatechol + CO2 + H2O + NAD+  (cytoplasm)
   Genes: HJ89_RS13295 or HJ89_RS17805

2. salicylate,NADH:oxygen oxidoreductase, EC 1.14.13.1
   2 H+ + m-Cresotic acid + NADH + O2 -> 4-Methylcatechol + CO2 + H2O + NAD+  (cytoplasm)
   Genes: HJ89_RS17805 or HJ89_RS13295

3. salicylate,NADH:oxygen oxidoreductase, EC 1.14.13.1
   3-Methylsalicylate + 2 H+ + NADH + O2 -> 3-Methylcatechol + CO2 + H2O + NAD+  (cytoplasm)
   Genes: HJ89_RS13295 or HJ89_RS17805

Genes: HJ89_RS13295, HJ89_RS17805